reductive glycine pathway of autotrophic CO2 fixation in an organism or community that the file does not name
Subsystem of Rectum.out.p_ctg.gfa.seq.fa.len.circular.fa.047 (ParkinsonLab/ChickenGIT_modeling), a genome-scale metabolic model of an organism or community that the file does not name. It holds 6 reactions and 2 genes.

1. Acetate:CoA ligase (AMP-forming), EC 6.2.1.1
   ATP + CoA + Acetate → PPi + H+ + AMP + Acetyl-CoA  (cytosol)
   KEGG R00235; MetaNetX MNXR95413

2. pyruvate ferredoxin oxidoreductase, EC 1.2.7.1
   H+ + CO2 + Acetyl-CoA + 2 Reducedferredoxin ⇌ Pyruvate + CoA + 2 Oxidizedferredoxin  (cytosol)

3. ATP:acetate phosphotransferase, EC 2.7.2.1
   ATP + Acetate ⇌ ADP + Acetylphosphate  (cytosol)
   Genes: Rectum_out_p_ctg_gfa_seq_fa_len_circular_1093620_1092454
   KEGG R00315; MetaNetX MNXR95269

4. ATP:acetate adenylyltransferase, EC 6.2.1.1
   ATP + Acetate → PPi + Acetyl adenylate  (cytosol)
   KEGG R00316; MetaNetX MNXR105307

5. acetyl adenylate:CoA acetyltransferase, EC 6.2.1.1
   CoA + Acetyl adenylate → H+ + AMP + Acetyl-CoA  (cytosol)
   KEGG R00236; MetaNetX MNXR105304

6. Formate:tetrahydrofolate ligase (ADP-forming), EC 6.3.4.3
   ATP + Formate + Tetrahydrofolate → Phosphate + ADP + 10-Formyltetrahydrofolate  (cytosol)
   Genes: Rectum_out_p_ctg_gfa_seq_fa_len_circular_387712_389361
   KEGG R00943; MetaNetX MNXR99672

Genes: Rectum_out_p_ctg_gfa_seq_fa_len_circular_1093620_1092454, Rectum_out_p_ctg_gfa_seq_fa_len_circular_387712_389361